SRR9220717.asm1 (Gibbons-Lab/2021_microbiome_course_data): Citric Acid Cycle
Organism: an organism or community that the file does not name
19 reactions and 40 genes.
The model file names no subsystems; reactions are grouped by the subsystem or pathway that their identifiers have in BiGG, VMH, KEGG or MetaCyc, so a group may be only a fragment of its pathway.

reaction | equation | compartment | EC | gene rule | PMID
Oxoglutarate dehydrogenase (dihydrolipoamide S-succinyltransferase) | Coenzyme A + S Succinyldihydrolipoamide -> Dihydrolipoamide + Succinyl-CoA | cytosol | 2.3.1.61 | k141_212_26 | -
Succinyl-CoA synthetase (ADP-forming) | ATP + Coenzyme A + Succinate <-> ADP + Phosphate + Succinyl-CoA | cytosol | 6.2.1.5 | k141_141_64 or k141_212_24 or (k141_212_24 and k141_212_25) | -
FRD | Flavin adenine dinucleotide reduced + Fumarate -> Flavin adenine dinucleotide oxidized + Succinate | cytosol | 1.3.5.1 | (k141_212_28 and k141_212_29) or (k141_118_144 and k141_118_146 and k141_118_147) | -
Fumarate reductase | 2-Demethylmenaquinol 8 + Fumarate -> 2-Demethylmenaquinone 8 + Succinate | cytosol | 1.3.99.1 | k141_212_29 or (k141_212_28 and k141_212_29) or (k141_118_144 and k141_118_145 and k141_118_146 and k141_118_147) or (k141_212_28 and k141_212_29 and k141_212_30 and k141_212_31) | -
Fumarase | Fumarate + H2O <-> L-Malate | cytosol | 4.2.1.2 | k141_118_113 or k141_16_1 or k141_195_51 or k141_195_52 or k141_215_1 or (k141_118_113 and k141_195_51) | -
Malate dehydrogenase | L-Malate + Nicotinamide adenine dinucleotide <-> H+ + Nicotinamide adenine dinucleotide - reduced + Oxaloacetate | cytosol | 1.1.1.299, 1.1.1.37 | k141_195_213 or k141_41_30 | -
Citrate synthase | Acetyl-CoA + H2O + Oxaloacetate -> Citrate + Coenzyme A + H+ | cytosol | 2.3.3.1, 2.3.3.16, 2.3.3.3 | k141_138_181 or k141_190_154 or k141_212_33 | -
Aconitate hydratase | Citrate <-> Isocitrate | cytosol | 4.2.1.3 | k141_193_100 or k141_193_142 or k141_193_99 or k141_30_25 | -
Aconitase (half-reaction B, Isocitrate hydro-lyase) | Cis-Aconitate + H2O <-> Isocitrate | cytosol | 4.2.1.3 | k141_193_142 or k141_193_99 or k141_30_25 or k141_40_35 | -
Isocitrate dehydrogenase (NADP) | Isocitrate + Nicotinamide adenine dinucleotide phosphate <-> 2-Oxoglutarate + CO2 + Nicotinamide adenine dinucleotide phosphate - reduced | cytosol | 1.1.1.42 | k141_32_14 | -
2-Oxogluterate dehydrogenase | 2-Oxoglutarate + Coenzyme A + Nicotinamide adenine dinucleotide -> CO2 + Nicotinamide adenine dinucleotide - reduced + Succinyl-CoA | cytosol | 1.2.1.52, 1.2.4.2, 1.8.1.4, 2.3.1.61 | (k141_190_184 and k141_193_140) or (k141_212_26 and k141_212_27) or (k141_190_184 and k141_212_26 and k141_212_27) or (k141_193_140 and k141_212_26 and k141_212_27) | -
MNXR84838 | 2-Oxoglutarate + Coenzyme A + 2 Oxidized ferredoxin -> CO2 + 2 Reduced ferredoxin + H+ + Succinyl-CoA | cytosol | - | k141_212_27 | -
2 oxoglutarate decarboxylase | 2-Oxoglutarate + H+ -> CO2 + Succinic semialdehyde | cytosol | 4.1.1.71 | k141_136_116 or k141_136_24 or k141_212_27 | -
Aconitase (half-reaction A, Citrate hydro-lyase) | Citrate <-> Cis-Aconitate + H2O | cytosol | 4.2.1.3 | k141_193_142 or k141_193_99 or k141_30_25 or k141_40_35 | -
Citrate lyase | Citrate -> Acetate + Oxaloacetate | cytosol | 4.1.3.6 | (k141_212_117 and k141_212_118) or (k141_212_116 and k141_212_117 and k141_212_118) or (k141_212_116 and k141_212_117 and k141_212_118 and k141_212_119) | -
Malate dehydrogenase (ubiquinone 8 as acceptor) | L-Malate + Ubiquinone-8 -> Oxaloacetate + Ubiquinol-8 | cytosol | - | k141_138_143 | -
Malate dehydrogenase (menaquinone 8 as acceptor) | L-Malate + Menaquinone 8 -> Menaquinol 8 + Oxaloacetate | cytosol | - | k141_138_143 | -
Fumarate reductase | Fumarate + Menaquinol 8 -> Menaquinone 8 + Succinate | cytosol | - | k141_212_29 or (k141_212_28 and k141_212_29) or (k141_118_144 and k141_118_145 and k141_118_146 and k141_118_147) or (k141_212_28 and k141_212_29 and k141_212_30 and k141_212_31) | -
Succinate dehydrogenase | Flavin adenine dinucleotide reduced + Fumarate -> Flavin adenine dinucleotide oxidized + Succinate | cytosol | 1.3.5.1 | k141_112_48 or k141_215_40 or (k141_212_28 and k141_212_29) or (k141_118_144 and k141_118_146 and k141_118_147) or (k141_212_28 and k141_212_29 and k141_212_30 and k141_212_31) | -